Glycine and Serine Metabolism in an organism or community that the file does not name
Subsystem of SRR9219980.asm1 (Gibbons-Lab/2021_microbiome_course_data), a genome-scale metabolic model of an organism or community that the file does not name. It holds 14 reactions and 33 genes.
The model file names no subsystems; reactions are grouped by the subsystem or pathway that their identifiers have in BiGG, VMH, KEGG or MetaCyc, so a group may be only a fragment of its pathway.

1. 4-hydroxy-L-threonine aldolase (4HTHRA)
   4-Hydroxy-L-threonine <=> Glycolaldehyde + Glycine  (cytosol)

2. Alanine glyoxylate aminotransferase  irreversible (AGTi), EC 2.6.1.44
   L-Alanine + Glyoxylate <=> Glycine + Pyruvate  (cytosol)
   Genes: k141_133_5 or k141_176_28

3. Glycine hydroxymethyltransferase, reversible (GHMT2r), EC 2.1.2.1
   L-Serine + 5,6,7,8-Tetrahydrofolate <=> Glycine + H2O + 5,10-Methylenetetrahydrofolate  (cytosol)
   Genes: k141_4_85

4. D-serine dehydrogenase (DSERDHr)
   NADP+ + D-Serine <=> 2-Aminomalonate semialdehyde + H+ + NADPH  (cytosol)
   Genes: k141_143_2 or k141_164_20

5. L-serine dehydrogenase (LSERDHr), EC 1.1.1.276
   NADP+ + L-Serine <=> 2-Aminomalonate semialdehyde + H+ + NADPH  (cytosol)
   Genes: k141_143_2 or k141_164_20 or k141_87_31

6. Glycerate kinase (GLYCK2), EC 2.7.1.165, 2.7.1.31
   ATP + (R)-Glycerate => D-Glycerate 2-phosphate + ADP + H+  (cytosol)
   Genes: k141_37_11 or k141_86_138 or k141_96_22

7. Homoserine dehydrogenase  NADH   irreversible (HSDxi), EC 1.1.1.3
   L-Aspartate 4-semialdehyde + H+ + NADH => L-Homoserine + NAD+  (cytosol)
   Genes: k141_40_44

8. Phosphoglycerate dehydrogenase (PGCD), EC 1.1.1.95
   3-Phospho-D-glycerate + NAD+ => 3-Phosphohydroxypyruvate + H+ + NADH  (cytosol)
   Genes: k141_103_61 or k141_104_26 or k141_127_17 or k141_187_37 or k141_209_99 or k141_215_48 or k141_4_6 or k141_69_10 or (k141_104_26 and k141_209_99)

9. Phosphoserine transaminase (PSERT), EC 2.6.1.52
   3-Phosphohydroxypyruvate + L-Glutamate => 2-Oxoglutarate + O-Phospho-L-serine  (cytosol)
   Genes: k141_133_5 or k141_164_67

10. Phosphoserine phosphatase (L-serine) (PSP_L), EC 3.1.3.3
   H2O + O-Phospho-L-serine => Phosphate + L-Serine  (cytosol)
   Genes: k141_108_62 or k141_196_31 or k141_240_34 or k141_46_48

11. L-serine deaminase (SERD_L), EC 4.3.1.15, 4.3.1.17, 4.3.1.19
   L-Serine => Ammonium + Pyruvate  (cytosol)
   Genes: k141_105_17 or k141_40_55 or (k141_105_17 and k141_105_18)

12. Sarcosine oxidase (SARCOX), EC 1.5.3.1
   H2O + O2 + Sarcosine => Formaldehyde + Glycine + Hydrogen peroxide  (cytosol)
   Genes: k141_105_20 or k141_164_3

13. D-serine deaminase (SERD_D), EC 4.3.1.18
   D-Serine => Ammonium + Pyruvate  (cytosol)
   Genes: k141_105_17

14. L-threonine dehydrogenase (THRD), EC 1.1.1.103
   NAD+ + L-Threonine => L-2-Amino-3-oxobutanoate + H+ + NADH  (cytosol)
   Genes: k141_119_2 or k141_187_38 or k141_226_20 or k141_33_116 or k141_86_137